Pentose and glucuronate interconversions in Prochlorococcus marinus (strain SARG / CCMP1375 / SS120)
Subsystem of Path2Models BMID000000140335, a genome-scale metabolic model of Prochlorococcus marinus (strain SARG / CCMP1375 / SS120). It holds 3 reactions and 3 genes.
The model assigns no subsystems; reactions are grouped by the KEGG pathway of their KEGG reaction, so a group may be only a fragment of its pathway. Arrows are two-way because the pipeline did not curate directions.

- D-xylulose 5-phosphate(2-) ⇌ D-ribulose 5-phosphate(2-) in the intracellular. D-Ribulose-5-phosphate 3-epimerase (EC 5.1.3.1), encoded by Pro0839.
- H2O + UDP-D-glucose(2-) + 2 NAD(+) ⇌ 3 H(+) + 2 NADH(2-) + UDP-alpha-D-glucuronate(3-) in the intracellular. UDP-glucose:NAD+ 6-oxidoreductase (EC 1.1.1.22), encoded by Pro1312.
- H2O + NADP(+) + 2,5-dioxopentanoate ⇌ 2 H(+) + 2-oxoglutarate + NADPH in the intracellular. 2,5-dioxopentanoate:NADP+ 5-oxidoreductase (EC 1.2.1.-, 1.2.1.26, 1.2.1.3), encoded by Pro0374.